Pinene, camphor and geraniol degradation - Hydrogenophaga sp. YM1
KEGG pathway hyy00907
Organism: Hydrogenophaga sp. YM1 (Prokaryotes > Bacteria > Betaproteobacteria > Hydrogenophaga)
Genes are placed on KEGG's reference pathway by orthology. The organism may not use every step.
Class: Metabolism > Metabolism of terpenoids and polyketides

[Reactions]
* Geranoyl-CoA => 3-(4-Methylpent-3-en-1-yl)pent-2-enedioyl-CoA. ATP + Geranoyl-CoA + HCO3- <=> ADP + Orthophosphate + 3-(4-Methylpent-3-en-1-yl)pent-2-enedioyl-CoA (R03494, EC 6.4.1.5). Catalysed by geranyl-CoA carboxylase alpha subunit: JNX00_17725; geranyl-CoA carboxylase beta subunit: JNX00_17740.
* 3-(4-Methylpent-3-en-1-yl)pent-2-enedioyl-CoA => 3-Hydroxy-3-(4-methylpent-3-en-1-yl)glutaryl-CoA. 3-Hydroxy-3-(4-methylpent-3-en-1-yl)glutaryl-CoA <=> 3-(4-Methylpent-3-en-1-yl)pent-2-enedioyl-CoA + H2O (R03493, EC 4.2.1.57). Catalysed by isohexenylglutaconyl-CoA hydratase: JNX00_17730.
* 3-Hydroxy-3-(4-methylpent-3-en-1-yl)glutaryl-CoA => 7-Methyl-3-oxo-6-octenoyl-CoA. 3-Hydroxy-3-(4-methylpent-3-en-1-yl)glutaryl-CoA <=> 7-Methyl-3-oxo-6-octenoyl-CoA + Acetate (R08090, EC 4.1.3.4). Catalysed by hydroxymethylglutaryl-CoA lyase: JNX00_02920.
* 7-Methyl-3-oxo-6-octenoyl-CoA => 5-Methylhex-4-enoyl-CoA. 7-Methyl-3-oxo-6-octenoyl-CoA + CoA <=> 5-Methylhex-4-enoyl-CoA + Acetyl-CoA (R08091, EC 2.3.1.16). Catalysed by acetyl-CoA acyltransferase: JNX00_12565, JNX00_17950.
* (2E)-5-Methylhexa-2,4-dienoyl-CoA => 3-Hydroxy-5-methylhex-4-enoyl-CoA. (2E)-5-Methylhexa-2,4-dienoyl-CoA + H2O <=> 3-Hydroxy-5-methylhex-4-enoyl-CoA (R08093, EC 4.2.1.17). Catalysed by enoyl-CoA hydratase: JNX00_17030, JNX00_17780; 3-hydroxyacyl-CoA dehydrogenase / enoyl-CoA hydratase / 3-hydroxybutyryl-CoA epimerase: JNX00_13425.
* 3-Hydroxy-5-methylhex-4-enoyl-CoA => 5-Methyl-3-oxo-4-hexenoyl-CoA. 3-Hydroxy-5-methylhex-4-enoyl-CoA + NAD+ <=> 5-Methyl-3-oxo-4-hexenoyl-CoA + NADH + H+ (R08094, EC 1.1.1.35). Catalysed by 3-hydroxyacyl-CoA dehydrogenase / enoyl-CoA hydratase / 3-hydroxybutyryl-CoA epimerase: JNX00_13425.
* 5-Methyl-3-oxo-4-hexenoyl-CoA => 3-Methylcrotonyl-CoA. 5-Methyl-3-oxo-4-hexenoyl-CoA + CoA <=> 3-Methylcrotonyl-CoA + Acetyl-CoA (R08095, EC 2.3.1.16). Catalysed by acetyl-CoA acyltransferase: JNX00_12565, JNX00_17950.
* cis-2-Methyl-5-isopropylhexa-2,5-dienoyl-CoA => 3-Hydroxy-2,6-dimethyl-5-methylene-heptanoyl-CoA. cis-2-Methyl-5-isopropylhexa-2,5-dienoyl-CoA + H2O <=> 3-Hydroxy-2,6-dimethyl-5-methylene-heptanoyl-CoA (R06411, EC 4.2.1.17). Catalysed by enoyl-CoA hydratase: JNX00_17030, JNX00_17780; 3-hydroxyacyl-CoA dehydrogenase / enoyl-CoA hydratase / 3-hydroxybutyryl-CoA epimerase: JNX00_13425.
* trans-2-Methyl-5-isopropylhexa-2,5-dienoyl-CoA => 3-Hydroxy-2,6-dimethyl-5-methylene-heptanoyl-CoA. trans-2-Methyl-5-isopropylhexa-2,5-dienoyl-CoA + H2O <=> 3-Hydroxy-2,6-dimethyl-5-methylene-heptanoyl-CoA (R06412, EC 4.2.1.17). Catalysed by enoyl-CoA hydratase: JNX00_17030, JNX00_17780; 3-hydroxyacyl-CoA dehydrogenase / enoyl-CoA hydratase / 3-hydroxybutyryl-CoA epimerase: JNX00_13425.
* Links (R)-(+)-Citronellal and Citronellate. (R)-(+)-Citronellal + NAD+ + H2O <=> Citronellate + NADH + H+ (R08087, EC 1.2.1.-). Catalysed by citronellol/citronellal dehydrogenase: JNX00_17745.
* Citronellyl-CoA => Geranoyl-CoA. Citronellyl-CoA + Acceptor <=> Geranoyl-CoA + Reduced acceptor (R08089, EC 1.3.99.-). Catalysed by citronellyl-CoA dehydrogenase: JNX00_17735.
* Links (S)-(-)-Citronellal and Citronellate. (S)-(-)-Citronellal + NAD+ + H2O <=> Citronellate + NADH + H+ (R08096, EC 1.2.1.-). Catalysed by citronellol/citronellal dehydrogenase: JNX00_17745.
* Links beta-Citronellol and (R)-(+)-Citronellal. beta-Citronellol + NAD+ <=> (R)-(+)-Citronellal + NADH + H+ (R10125, EC 1.1.1.-). Catalysed by citronellol/citronellal dehydrogenase: JNX00_17745.
* Links (-)-Citronellol and (S)-(-)-Citronellal. (-)-Citronellol + NAD+ <=> (S)-(-)-Citronellal + NADH + H+ (R10126, EC 1.1.1.-). Catalysed by citronellol/citronellal dehydrogenase: JNX00_17745.
